iCTH775 (maranasgroup/iCTH669): Propanoate metabolism
Organism: an organism or community that the file does not name
5 reactions and 12 genes.
The model file names no subsystems; reactions are grouped by the subsystem or pathway that their identifiers have in BiGG, VMH, KEGG or MetaCyc, so a group may be only a fragment of its pathway.

- CoA_c + Propionyladenylate <-> AMP_c + H plus c + Propionyl CoA c in the cytosol. Propionyladenylate:CoA propionyltransferase (EC 6.2.1.1, 6.2.1.17), encoded by CLO1313_RS08515_CDS_1 [CLO1313_RS08515].
- ATP_c + CO2_c + H2O_c + Propionyl CoA c -> ADP_c + 2 H plus c + D methylmalonyl CoA c + Phosphate_c in the cytosol. Propionyl-CoA carboxylase (EC 6.4.1.3), encoded by CLO1313_RS07700_CDS_1 [CLO1313_RS07700].
- 2 Hydroxybutyrate c + NAD_c -> 2 Oxobutyrate c + H plus c + NADH_c in the cytosol. 2 HydroxybutyrateNAD oxidoreductase (EC 1.1.1.27), encoded by CLO1313_RS05890_CDS_1 [CLO1313_RS05890] or CLO1313_RS09495_CDS_1 [CLO1313_RS09495].
- 2 Oxobutyrate c + CoA_c + 2 Oxidizedferredoxin_c -> CO2_c + 2 Reducedferredoxin_c + H plus c + Propionyl CoA c in the cytosol. 2-oxobutanoate:ferredoxin 2-oxidoreductase (CoA-propanoylating) (EC 1.2.7.1, 1.2.7.2), encoded by CLO1313_RS00125_CDS_1 [CLO1313_RS00125] or CLO1313_RS01945_CDS_1 [CLO1313_RS01945] or CLO1313_RS00130_CDS_1 [CLO1313_RS00130] or CLO1313_RS01950_CDS_1 [CLO1313_RS01950] or CLO1313_RS00120_CDS_1 [CLO1313_RS00120] or CLO1313_RS00115_CDS_1 [CLO1313_RS00115] or (CLO1313_RS01940_CDS_1 [CLO1313_RS01940] and CLO1313_RS01935_CDS_1 [CLO1313_RS01935]).
- R 1 2 Propanediol c -> H2O_c + Propanal_c in the cytosol. propane-1,2-diol hydro-lyase (EC 4.2.1.28), no gene assigned.